Alanine, aspartate and glutamate metabolism in an organism or community that the file does not name
Subsystem of 1496.2542.PATRIC.KEGGprot.bhi (csbl/cdifficile_diet_interactions), a genome-scale metabolic model of an organism or community that the file does not name. It holds 20 reactions and 39 genes.
The model file names no subsystems; reactions are grouped by the subsystem or pathway that their identifiers have in BiGG, VMH, KEGG or MetaCyc, so a group may be only a fragment of its pathway.
Gene identifiers with a prefix, such as cdc:CD196_0444, appear to be sequence matches in KEGG and can belong to other species.

1. 2-Oxosuccinamate amidohydrolase, EC 3.5.1.-, 3.5.1.3
   2-Oxosuccinamate + H2O ⇌ NH3 + Oxaloacetate  (cytosol)
   Genes: cdc:CD196_0444 or cdc:CD196_2579

2. 2-Oxoglutaramate amidohydrolase, EC 3.5.1.-, 3.5.1.111, 3.5.1.3
   2-Oxoglutaramate + H2O ⇌ NH3 + 2-Oxoglutarate  (cytosol)
   Genes: cdc:CD196_0444 or cdc:CD196_2579

3. GOGAT, EC 1.4.1.13
   NADP + 2 L-Glutamate ⇌ NADPH + 2-Oxoglutarate + L-Glutamine + H+  (cytosol)
   Genes: cdc:CD196_1409 or phx:KGNDJEFE_01414 or fva:FV113G1_09890 or rev:HUE57_11660

4. Glutamate Dehydrogenase 2, EC 1.4.1.3, 1.4.1.4
   H2O + NADP + L-Glutamate ⇌ NADPH + NH3 + 2-Oxoglutarate + H+  (cytosol)
   Genes: cdc:CD196_1409 or phx:KGNDJEFE_01414 or mbj:KQ51_01037 or fva:FV113G1_09890 or rev:HUE57_11660

5. Gaba Transaminase, EC 2.6.1.19
   GABA + 2-Oxoglutarate ⇌ 4-Oxobutanoate + L-Glutamate  (cytosol)
   Genes: cdf:CD630_21580

6. Glucosamine--Fructose-6-Phosphate Aminotransferase (Isomerizing), EC 2.6.1.16
   L-Glutamine + D-fructose-6-phosphate ⇌ L-Glutamate + D-Glucosamine phosphate  (cytosol)
   Genes: cdc:CD196_0132 or tsi:TSIB_0417 or lsp:Bsph_1258

7. Glutamate-Ammonia Ligase, EC 6.3.1.2
   ATP + NH3 + L-Glutamate → ADP + Phosphate + L-Glutamine + H+  (cytosol)
   Genes: cdf:CD630_13430

8. AS, EC 6.3.5.4
   H2O + ATP + L-Aspartate + L-Glutamine → L-Asparagine + PPi + AMP + L-Glutamate + 2 H+  (cytosol)
   Genes: cdc:CD196_0376 or cdc:CD196_1555

9. L-Glutamate:NAD+ oxidoreductase (deaminating), EC 1.4.1.2, 1.4.1.3, 1.4.1.4
   H2O + NAD + L-Glutamate ⇌ NADH + NH3 + 2-Oxoglutarate + H+  (cytosol)
   Genes: cdf:CD630_01790

10. ASNN, EC 3.5.1.1, 3.5.1.38
   H2O + L-Asparagine → NH3 + L-Aspartate  (cytosol)
   Genes: lec:LGMK_02530 or hht:F506_08165 or cdc:CD196_2361 or oan:Oant_0630

11. L-ASPARTATE-OXIDASE-RXN, EC 1.4.3.16, 1.4.3.2
   H2O + O2 + L-Aspartate → NH3 + Oxaloacetate + H2O2  (cytosol)
   Genes: cdf:CD630_23710

12. Aspartate Racemase, EC 5.1.1.13
   L-Aspartate ⇌ D-Aspartate  (cytosol)
   Genes: cdc:CD196_2111 or cdc:CD196_1898

13. L-Aspartate:ammonia ligase (AMP-forming), EC 6.3.1.1, 6.3.5.4
   ATP + NH3 + L-Aspartate → PPi + AMP + 2 H+ + L-Asparagine  (cytosol)
   Genes: cdf:CD630_26950

14. ARGSS, EC 6.3.4.5
   ATP + L-Aspartate + Citrulline → PPi + AMP + 2 H+ + L-Argininosuccinate  (cytosol)
   Genes: cdf:CD630_17850

15. 2-(Nomega-L-arginino)succinate arginine-lyase (fumarate-forming), EC 4.3.2.1
   L-Argininosuccinate ⇌ L-Arginine + Fumarate  (cytosol)
   Genes: rsq:Rsph17025_3642 or cdf:CD630_25000

16. L-Aspartate ammonia-lyase, EC 3.5.1.38, 4.3.1.1
   L-Aspartate ⇌ NH3 + Fumarate  (cytosol)
   Genes: caby:Cabys_2095 or slr:L21SP2_1966

17. L-Aspartate 4-Carboxy-Lyase (L-Alanine-Forming), EC 4.1.1.12
   L-Aspartate + H+ → CO2 + L-Alanine  (cytosol)
   Genes: cdc:CD196_2360

18. L-Alanine:NAD+ oxidoreductase (deaminating), EC 1.4.1.1
   H2O + NAD + L-Alanine ⇌ NADH + NH3 + Pyruvate + H+  (cytosol)
   Genes: meq:MSWHS_0874

19. Alanine--Glyoxylate Aminotransferase, EC 2.6.1.44
   L-Alanine + Glyoxalate ⇌ Pyruvate + Glycine  (cytosol)
   Genes: pcl:Pcal_1612 or cex:CSE_12940

20. GLUN, EC 3.5.1.2, 3.5.1.38, 6.3.5.4
   H2O + L-Glutamine → NH3 + L-Glutamate  (cytosol)
   Genes: hht:F506_08165 or cdf:CD630_05580 or cdc:CD196_3383 or haxi:HAALTHF_04080n or cdf:CD630_35880 or cdc:CD196_3382 or ctc:CTC_01706 or cdf:CD630_35890

Genes: cdf:CD630_23710, cdc:CD196_0376, cdc:CD196_1555, lec:LGMK_02530, hht:F506_08165, cdc:CD196_2361, oan:Oant_0630, cdc:CD196_2111, cdc:CD196_1898, rsq:Rsph17025_3642, cdf:CD630_25000, cdf:CD630_05580, cdc:CD196_3383, haxi:HAALTHF_04080n, cdf:CD630_35880, cdc:CD196_3382, ctc:CTC_01706, cdf:CD630_35890, cdc:CD196_1409, phx:KGNDJEFE_01414, fva:FV113G1_09890, rev:HUE57_11660, mbj:KQ51_01037, meq:MSWHS_0874, cdf:CD630_26950, cdc:CD196_0444, cdc:CD196_2579, cdf:CD630_21580, cdc:CD196_0132, tsi:TSIB_0417, lsp:Bsph_1258, cdf:CD630_17850, pcl:Pcal_1612, cex:CSE_12940, caby:Cabys_2095, slr:L21SP2_1966, cdf:CD630_13430, cdc:CD196_2360, cdf:CD630_01790